One subsystem of model_1 (rafaefarrukh/BSc_Thesis), a genome-scale metabolic model of an organism or community that the file does not name: 20 reactions and 18 genes.
The model file names no subsystems; reactions are grouped by the subsystem or pathway that their identifiers have in BiGG, VMH, KEGG or MetaCyc, so a group may be only a fragment of its pathway.

1. Acyl CoA dehydrogenase  isobutyryl CoA, EC 1.3.99.2
   2 Isobutyryl-CoA + O2 -> 2 2-Methylprop-2-enoyl-CoA + 2 H2O  (cytosol)
   Genes: BHNFPM_00492 or BHNFPM_02959 or BHNFPM_03511

2. Dihydroxy-acid dehydratase (2,3-dihydroxy-3-methylbutanoate), EC 4.2.1.9
   (R)-2,3-Dihydroxy-3-methylbutanoate -> 3-Methyl-2-oxobutanoate + H2O  (cytosol)
   Genes: BHNFPM_00552

3. 2-isopropylmalate synthase, EC 2.3.3.13
   3-Methyl-2-oxobutanoate + Acetyl-CoA + H2O -> 3-Carboxy-3-hydroxy-4-methylpentanoate + CoA + H+  (cytosol)
   Genes: BHNFPM_00556

4. 2-isopropylmalate hydratase, EC 4.2.1.33
   2-Isopropylmaleate + H2O <-> 3-Carboxy-3-hydroxy-4-methylpentanoate  (cytosol)
   Genes: BHNFPM_00558 or (BHNFPM_00559 and BHNFPM_00558)

5. Valine dehydrogenase, EC 1.4.1.23, 1.4.1.9
   H2O + NAD+ + L-Valine <-> 3-Methyl-2-oxobutanoate + H+ + NADH + Ammonium  (cytosol)
   Genes: BHNFPM_02834

6. Valine transaminase, EC 2.6.1.42, 2.6.1.6
   2-Oxoglutarate + L-Valine <-> 3-Methyl-2-oxobutanoate + L-Glutamate  (cytosol)
   Genes: BHNFPM_00551 or BHNFPM_01926

7. Valine-pyruvate aminotransferase, EC 2.6.1.66
   3-Methyl-2-oxobutanoate + L-Alanine <-> Pyruvate + L-Valine  (cytosol)
   Genes: BHNFPM_01127

8. 2-aceto-2-hydroxybutanoate synthase, EC 2.2.1.6
   2-Oxobutanoate + H+ + Pyruvate -> (S)-2-Aceto-2-hydroxybutanoate + CO2  (cytosol)
   Genes: BHNFPM_00553 and BHNFPM_00554

9. Ketol-acid reductoisomerase (2-Acetolactate), EC 1.1.1.86
   (S)-2-Aceto-2-hydroxybutanoate + H+ + NADPH <-> (R)-2,3-Dihydroxy-3-methylpentanoate + NADP+  (cytosol)
   Genes: BHNFPM_00555

10. Dihydroxy-acid dehydratase (2,3-dihydroxy-3-methylpentanoate), EC 4.2.1.9
   (R)-2,3-Dihydroxy-3-methylpentanoate -> (S)-3-Methyl-2-oxopentanoate + H2O  (cytosol)
   Genes: BHNFPM_00552

11. Isoleucine transaminase, EC 2.6.1.42
   2-Oxoglutarate + L-Isoleucine <-> (S)-3-Methyl-2-oxopentanoate + L-Glutamate  (cytosol)
   Genes: BHNFPM_00551

12. Leucine transaminase, EC 2.6.1.42, 2.6.1.6, 2.6.1.67
   2-Oxoglutarate + L-Leucine <-> 4-Methyl-2-oxopentanoate + L-Glutamate  (cytosol)
   Genes: BHNFPM_00551

13. L leucine dehydrogenase, EC 1.4.1.9
   H2O + L-Leucine + NAD+ <-> 4-Methyl-2-oxopentanoate + H+ + NADH + Ammonium  (cytosol)
   Genes: BHNFPM_02834

14. Acetolactate synthase, EC 2.2.1.6
   H+ + 2 Pyruvate -> (S)-2-Acetolactate + CO2  (cytosol)
   Genes: BHNFPM_00553 and BHNFPM_00554

15. Ketol-acid reductoisomerase (2,3-dihydroxy-3-methylbutanoate), EC 1.1.1.383, 1.1.1.86
   (R)-2,3-Dihydroxy-3-methylbutanoate + NADP+ <-> (S)-2-Acetolactate + H+ + NADPH  (cytosol)
   Genes: BHNFPM_00555

16. 3-isopropylmalate dehydrogenase, EC 1.1.1.85
   3-Carboxy-2-hydroxy-4-methylpentanoate + NAD+ -> 3-Carboxy-4-methyl-2-oxopentanoate + H+ + NADH  (cytosol)
   Genes: BHNFPM_00557

17. 2-Oxo-4-methyl-3-carboxypentanoate decarboxylation, EC 1.1.1.85
   3-Carboxy-4-methyl-2-oxopentanoate + H+ -> 4-Methyl-2-oxopentanoate + CO2  (cytosol)
   Genes: BHNFPM_00557 (can also be spontaneous)

18. 3-isopropylmalate dehydratase, EC 4.2.1.33
   3-Carboxy-2-hydroxy-4-methylpentanoate <-> 2-Isopropylmaleate + H2O  (cytosol)
   Genes: BHNFPM_00558 or (BHNFPM_00559 and BHNFPM_00558)

19. Methylmalonate semialdehyde dehydrogenase, EC 1.2.1.27
   2-Methyl-3-oxopropanoate + CoA + NAD+ -> CO2 + NADH + Propanoyl-CoA  (cytosol)
   Genes: BHNFPM_00279

20. L-threonine deaminase, EC 4.3.1.19
   L-Threonine -> 2-Oxobutanoate + Ammonium  (cytosol)
   Genes: BHNFPM_00560 or BHNFPM_02422

Genes: BHNFPM_00553, BHNFPM_00554, BHNFPM_00492, BHNFPM_02959, BHNFPM_03511, BHNFPM_00552, BHNFPM_00551, BHNFPM_00557, BHNFPM_00558, BHNFPM_00559, BHNFPM_00556, BHNFPM_00555, BHNFPM_02834, BHNFPM_00279, BHNFPM_00560, BHNFPM_02422, BHNFPM_01926, BHNFPM_01127

Subsystem: Valine, leucine, and isoleucine metabolism